Path2Models BMID000000142053: Folate biosynthesis
Organism: Edwardsiella tarda (strain FL6-60)
27 reactions and 18 genes.
The model assigns no subsystems; reactions are grouped by the KEGG pathway of their KEGG reaction, so a group may be only a fragment of its pathway. Arrows are two-way because the pipeline did not curate directions.

1. dihydrofolate:NAD+ oxidoreductase, EC 1.5.1.3
   H(+) + NADH(2-) + folate <=> dihydrofolate(2-) + NAD(+)  (intracellular)
   Genes: ETAF_0543

2. 5,6,7,8-tetrahydrofolate:NAD+ oxidoreductase, EC 1.5.1.3
   H(+) + NADH(2-) + dihydrofolate(2-) <=> (6S)-5,6,7,8-tetrahydrofolate + NAD(+)  (intracellular)
   Genes: ETAF_0543 or ETAF_1585

3. 5,6,7,8-tetrahydrofolate:NAD+ oxidoreductase, EC 1.5.1.3
   2 H(+) + 2 NADH(2-) + folate <=> (6S)-5,6,7,8-tetrahydrofolate + 2 NAD(+)  (intracellular)
   Genes: ETAF_0543

4. 5,6,7,8-tetrahydrofolate:NADP+ oxidoreductase, EC 1.5.1.3
   H(+) + dihydrofolate(2-) + NADPH <=> NADP(+) + (6S)-5,6,7,8-tetrahydrofolate  (intracellular)
   Genes: ETAF_0543 or ETAF_1585

5. dihydrofolate:NADP+ oxidoreductase, EC 1.5.1.3
   H(+) + NADPH + folate <=> dihydrofolate(2-) + NADP(+)  (intracellular)
   Genes: ETAF_0543

6. 7,8-dihydropteroate:L-glutamate ligase (ADP-forming), EC 6.3.2.12, 6.3.2.17
   H(+) + dihydrofolate(2-) + ADP + phosphate <=> ATP + L-glutamate + 7,8-dihydropteroate  (intracellular)
   Genes: ETAF_2182

7. 2-amino-4-hydroxy-6-hydroxymethyl-7,8-dihydropteridine-diphosphate:4-aminobenzoate 2-amino-4-hydroxydihydropteridine-6-methenyltransferase, EC 2.5.1.15
   2-Amino-4-hydroxy-6-hydroxymethyl-7,8-dihydropteridine diphosphate + 4-aminobenzoate <=> diphosphate(3-) + 7,8-dihydropteroate  (intracellular)
   Genes: ETAF_0355

8. 2-amino-4-hydroxy-6-hydroxymethyl-7,8-dihydropteridine:4-aminobenzoate 2-amino-4-hydroxydihydropteridine-6-methenyltransferase, EC 2.5.1.15
   H2O + 7,8-dihydropteroate <=> 4-aminobenzoate + 2-amino-6-(hydroxymethyl)-7,8-dihydropteridin-4-ol  (intracellular)
   Genes: ETAF_0355

9. ATP:2-amino-4-hydroxy-6-hydroxymethyl-7,8-dihydropteridine 6'-pyrophosphotransferase, EC 2.7.6.3
   H(+) + 2-Amino-4-hydroxy-6-hydroxymethyl-7,8-dihydropteridine diphosphate + AMP <=> ATP + 2-amino-6-(hydroxymethyl)-7,8-dihydropteridin-4-ol  (intracellular)
   Genes: ETAF_0630

10. 2-amino-4-hydroxy-6-(D-erythro-1,2,3-trihydroxypropyl)-7,8-dihydropteridine glycolaldehyde-lyase, EC 4.1.2.25
   7,8-dihydroneopterin <=> glycolaldehyde + 2-amino-6-(hydroxymethyl)-7,8-dihydropteridin-4-ol  (intracellular)
   Genes: ETAF_0412

11. 4-amino-4-deoxychorismate pyruvate-lyase, EC 4.1.3.38
   H(+) + pyruvate + 4-aminobenzoate <=> 4-amino-4-deoxychorismate(1-)  (intracellular)
   Genes: ETAF_1895

12. chorismate:L-glutamine aminotransferase, EC 2.6.1.85
   chorismate(2-) + L-glutamine zwitterion <=> 4-amino-4-deoxychorismate(1-) + L-glutamate  (intracellular)
   Genes: ETAF_1660

13. Tetrahydrofolyl-[Glu](n):L-glutamate gamma-ligase (ADP-forming), EC 6.3.2.17
   Tetrahydrofolyl-[Glu](n) + ATP + L-glutamate <=> Tetrahydrofolyl-[Glu](n) + ADP + phosphate  (intracellular)
   Genes: ETAF_2182

14. Tetrahydrofolate:L-glutamate gamma-ligase (ADP-forming), EC 6.3.2.17
   ATP + (6S)-5,6,7,8-tetrahydrofolate + L-glutamate <=> a tetrahydrofolate-glutamate + ADP + phosphate  (intracellular)
   Genes: ETAF_2182

15. GTP 8,9-lyase (cyclic pyranopterin monophosphate-forming), EC 4.1.99.18
   H2O + GTP <=> diphosphate(3-) + cyclic pyranopterin monophosphate hydrate  (intracellular)
   Genes: ETAF_2118 or ETAF_2119

16. R09395
   cyclic pyranopterin monophosphate hydrate + 2 a sulfur acceptor <=> Molybdopterin  (intracellular)
   Genes: ETAF_2116 or ETAF_2117

17. 5,6,7,8-tetrahydrofolate:NADP+ oxidoreductase, EC 1.5.1.3
   2 H(+) + 2 NADPH + folate <=> 2 NADP(+) + (6S)-5,6,7,8-tetrahydrofolate  (intracellular)
   Genes: ETAF_0543

18. 7-aminomethyl-7-carbaguanine:NADP+ oxidoreductase, EC 1.7.1.13
   3 H(+) + 7-cyano-7-deazaguanine + 2 NADPH <=> 7-ammoniomethyl-7-deazaguanine + 2 NADP(+)  (intracellular)
   Genes: ETAF_0666

19. GTP 8,9-hydrolase, EC 3.5.4.16
   H(+) + H2O + GTP <=> Formamidopyrimidine nucleoside triphosphate  (intracellular)
   Genes: ETAF_1078

20. formamidopyrimidine nucleoside triphosphate amidohydrolase, EC 3.5.4.16
   H2O + Formamidopyrimidine nucleoside triphosphate <=> 2 H(+) + formate + triaminopyrimidine triphosphate  (intracellular)
   Genes: ETAF_1078

21. 2,5-Diaminopyrimidine nucleoside triphosphate mutase, EC 3.5.4.16
   H(+) + triaminopyrimidine triphosphate <=> 2,5-Diamino-6-(5'-triphosphoryl-3',4'-trihydroxy-2'-oxopentyl)- amino-4-oxopyrimidine  (intracellular)
   Genes: ETAF_1078

22. 2-Amino-4-hydroxy-6-(erythro-1,2,3-trihydroxypropyl) dihydropteridine triphosphate hydrolase, EC 3.5.4.16
   H(+) + H2O + 7,8-dihydroneopterin 3'-triphosphate(4-) <=> 2,5-Diamino-6-(5'-triphosphoryl-3',4'-trihydroxy-2'-oxopentyl)- amino-4-oxopyrimidine  (intracellular)
   Genes: ETAF_1078

23. 7-carboxy-7-carbaguanine:ammonia ligase (ADP-forming), EC 6.3.4.20
   H(+) + H2O + 7-cyano-7-deazaguanine + ADP + phosphate <=> NH4(+) + ATP + 7-carboxy-7-deazaguanine  (intracellular)
   Genes: ETAF_0931

24. 6-carboxy-5,6,7,8-tetrahydropterin ammonia-lyase, EC 4.3.99.3
   H(+) + 6-carboxy-5,6,7,8-tetrahydropterin <=> NH4(+) + 7-carboxy-7-deazaguanine  (intracellular)
   Genes: ETAF_0972

25. 2-Amino-4-hydroxy-6-(erythro-1,2,3-trihydroxypropyl) dihydropteridine triphosphate phosphohydrolase (alkaline optimum), EC 3.1.3.1
   3 H2O + 7,8-dihydroneopterin 3'-triphosphate(4-) <=> 2 H(+) + 3 phosphate + 7,8-dihydroneopterin  (intracellular)
   Genes: ETAF_2622

26. 2-amino-4-hydroxy-6-(erythro-1,2,3-trihydroxypropyl) dihydropteridine triphosphate lyase, EC 4.2.3.12
   H(+) + triphosphate(4-) + 6-pyruvoyl-5,6,7,8-tetrahydropterin <=> H(+) + 7,8-dihydroneopterin 3'-triphosphate(4-)  (intracellular)
   Genes: ETAF_0975

27. 7,8-dihydroneopterin 3'-triphosphate acetaldehyde-lyase (6-carboxy-5,6,7,8-tetrahydropterin and triphosphate-forming), EC 4.1.2.50
   H(+) + H2O + 7,8-dihydroneopterin 3'-triphosphate(4-) <=> 2 H(+) + 6-carboxy-5,6,7,8-tetrahydropterin + triphosphate(4-) + acetaldehyde  (intracellular)
   Genes: ETAF_0975

Genes: ETAF_0543, ETAF_1585, ETAF_1660, ETAF_1895, ETAF_2182, ETAF_0355, ETAF_0630, ETAF_0412, ETAF_1078, ETAF_2622, ETAF_0975, ETAF_2118, ETAF_2119, ETAF_2116, ETAF_2117, ETAF_0972, ETAF_0931, ETAF_0666